Path2Models BMID000000142469: Glyoxylate and dicarboxylate metabolism
Organism: Chlamydia psittaci M56
4 reactions and 3 genes.
The model assigns no subsystems; reactions are grouped by the KEGG pathway of their KEGG reaction, so a group may be only a fragment of its pathway. Arrows are two-way because the pipeline did not curate directions.

1. (S)-malate:NAD+ oxidoreductase (MNXR3464_i), EC 1.1.1.299, 1.1.1.37, 1.1.1.38
   H(+) + NADH(2-) + oxaloacetate <-> NAD(+) + (S)-malate  (intracellular)
   Genes: B602_0786

2. glycine synthase (MNXR2758_i), EC 1.4.4.2, 1.8.1.4, 2.1.2.10
   glycine + (6S)-5,6,7,8-tetrahydrofolate + NAD(+) <-> NADH(2-) + CO(2) + NH4(+) + (6R)-5,10-methylenetetrahydrofolate  (intracellular)
   Genes: B602_0390

3. 5,10-Methylenetetrahydrofolate:glycine hydroxymethyltransferase (MNXR2619_i), EC 2.1.2.1
   (6R)-5,10-methylenetetrahydrofolate + H2O + glycine <-> L-serine + (6S)-5,6,7,8-tetrahydrofolate  (intracellular)
   Genes: B602_0253

4. L-Serine:glyoxylate aminotransferase (MNXR5465_i), EC 2.6.1.45
   L-serine + glyoxylate <-> glycine + 3-hydroxypyruvate  (intracellular)
   Genes: B602_0253

Genes: B602_0786, B602_0253, B602_0390